A KEGG organism pathway
Organism: Staphylococcus aureus subsp. aureus SA40 (CA-MRSA) (Prokaryotes > Bacteria > Bacilli > Staphylococcus)
Genes are placed on KEGG's reference pathway by orthology. The organism may not use every step.

Reactions:
  1-Hydroxymethylnaphthalene => 1-Naphthaldehyde. 1-Hydroxymethylnaphthalene + NAD+ <=> 1-Naphthaldehyde + NADH + H+ (R06917, EC 1.1.1.1). Catalysed by acetaldehyde dehydrogenase / alcohol dehydrogenase: adhE (SA40_0115); alcohol dehydrogenase, propanol-preferring: adhA (SA40_0548).
  (2-Naphthyl)methanol => 2-Naphthaldehyde. (2-Naphthyl)methanol + NAD+ <=> 2-Naphthaldehyde + NADH + H+ (R06927, EC 1.1.1.1). Catalysed by acetaldehyde dehydrogenase / alcohol dehydrogenase: adhE; alcohol dehydrogenase, propanol-preferring: adhA.

This pathway is Naphthalene degradation - Staphylococcus aureus subsp. aureus SA40 (CA-MRSA).
KEGG pathway saus00626
Class: Metabolism > Xenobiotics biodegradation and metabolism
